Pathway: Phenylalanine metabolism - Glaesserella parasuis SH03
KEGG pathway hpas00360
Organism: Glaesserella parasuis SH03 (Prokaryotes > Bacteria > other Gammaproteobacteria > Glaesserella)
The steps and any description are KEGG's general ones. This genome's genes are matched to them by orthology.
Class: Metabolism > Amino acid metabolism

## Reactions
Phenylpyruvate <=> L-Phenylalanine. L-Phenylalanine + 2-Oxoglutarate <=> Phenylpyruvate + L-Glutamate (R00694, EC 2.6.1.1, 2.6.1.9). Catalysed by aspartate aminotransferase: JL26_03920; histidinol-phosphate aminotransferase: JL26_04275.
